One subsystem of AGORA2 Rikenellaceae nov ERR2221110, a genome-scale metabolic model of Rikenellaceae nov ERR2221110, version 2.01: 46 reactions and 17 genes.

1. glucosamine-1-phosphate N-acetyltransferase, EC 2.3.1.157
   Acetyl-CoA + D-Glucosamine 1-phosphate -> N-Acetyl-D-glucosamine 1-phosphate + CoA + H+  (cytosol)

2. glutamine synthetase (uaaAgld), EC 6.3.1.2
   ATP + Ammonium + Undecaprenyl-diphospho-N-acetylmuramoyl-(N-acetylglucosamine)-L-alanyl-D-glutamyl-L-lysyl-D-alanyl-D-alanine -> ADP + H+ + phosphate + Undecaprenyl-diphospho-N-acetylmuramoyl-(N-acetylglucosamine)-L-alanyl-D-glutaminyl-L-lysyl-D-alanyl-D-alanine  (cytosol)
   Genes: ERR2221110.contigs.RAST.CDS.2214

3. Hexadecanoyl(palmitoyl)-glycerol-3-phosphate O-acyltransferase
   Glycerol 3-phosphate + fa6coa,Iso-C16:0 CoA Isohexadecanoyl-CoA <-> 1-hexadecanoyl-sn-glycerol 3-phosphate + CoA  (cytosol)
   Genes: ERR2221110.contigs.RAST.CDS.2283 and ERR2221110.contigs.RAST.CDS.889

4. isoheptadecanoyl-UDP-glucosyltransferase (monoglucosyl)
   1,2-Diisoheptadecanoyl-sn-glycerol + UDPglucose <-> H+ + Monoglucosyl-1,2 diisoheptadecanoylglycerol + UDP  (cytosol)
   Genes: ERR2221110.contigs.RAST.CDS.1733

5. isoheptadecanoyl-UDP-glucosyltransferase (diglucosyl)
   Monoglucosyl-1,2 diisoheptadecanoylglycerol + UDPglucose <-> Diglucosyl-1,2 diisoheptadecanoylglycerol + H+ + UDP  (cytosol)
   Genes: ERR2221110.contigs.RAST.CDS.1733

6. isopentadecanoyl-UDP-glucosyltransferase (monoglucosyl)
   1,2-Diisopentadecanoyl-sn-glycerol + UDPglucose <-> H+ + Monoglucosyl-1,2 diisopentadecanoylglycerol + UDP  (cytosol)
   Genes: ERR2221110.contigs.RAST.CDS.1733

7. isopentadecanoyl-UDP-glucosyltransferase (diglucosyl)
   Monoglucosyl-1,2 diisopentadecanoylglycerol + UDPglucose <-> Diglucosyl-1,2 diisopentadecanoylglycerol + H+ + UDP  (cytosol)
   Genes: ERR2221110.contigs.RAST.CDS.1733

8. isotetradecanoyl-UDP-glucosyltransferase (monoglucosyl)
   1,2-Diisotetradecanoyl-sn-glycerol + UDPglucose <-> H+ + Monoglucosyl-1,2 diisotetradecanoylglycerol + UDP  (cytosol)
   Genes: ERR2221110.contigs.RAST.CDS.1733

9. isotetradecanoyl-UDP-glucosyltransferase (diglucosyl)
   Monoglucosyl-1,2 diisotetradecanoylglycerol + UDPglucose <-> Diglucosyl-1,2 diisotetradecanoylglycerol + H+ + UDP  (cytosol)
   Genes: ERR2221110.contigs.RAST.CDS.1733

10. isohexadecanoyl-UDP-glucosyltransferase (monoglucosyl)
   1,2-Diisohexadecanoyl-sn-glycerol + UDPglucose <-> H+ + Monoglucosyl-1,2 diisohexadecanoylglycerol + UDP  (cytosol)
   Genes: ERR2221110.contigs.RAST.CDS.1733

11. isohexadecanoyl-UDP-glucosyltransferase (diglucosyl)
   Monoglucosyl-1,2 diisohexadecanoylglycerol + UDPglucose <-> Diglucosyl-1,2 diisohexadecanoylglycerol + H+ + UDP  (cytosol)
   Genes: ERR2221110.contigs.RAST.CDS.1733

12. Myristoyl-UDP-glucosyltransferase monoglucosyl
   1,2-Diacyl-sn-glycerol (ditetradecanoyl, n-C14:0) + UDPglucose <-> H+ + Monoglucosyl-1,2 dimyristoylglycerol + UDP  (cytosol)
   Genes: ERR2221110.contigs.RAST.CDS.1733

13. Myristoyl-UDP-glucosyltransferase diglucosyl
   Monoglucosyl-1,2 dimyristoylglycerol + UDPglucose <-> Diglucosyl-1,2 dimyristoylglycerol + H+ + UDP  (cytosol)
   Genes: ERR2221110.contigs.RAST.CDS.1733

14. phosphoglucosamine mutase, EC 5.4.2.10
   D-Glucosamine 1-phosphate <-> D-Glucosamine 6-phosphate  (cytosol)
   Genes: ERR2221110.contigs.RAST.CDS.2239

15. Polyglycerol-phosphate alpha-glucosyltransferase
   Prenol-45n teichoic acid + 45 UDPglucose <-> 45 H+ + Prenol-45n teichoic acid-glucose substituted + 45 UDP  (cytosol)
   Genes: ERR2221110.contigs.RAST.CDS.919

16. Palmitoyl-UDP-glucosyltransferase monoglucosyl
   1,2-Diacyl-sn-glycerol (dihexadecanoyl, n-C16:0) + UDPglucose <-> H+ + Monoglucosyl-1,2 dipalmitoylglycerol + UDP  (cytosol)
   Genes: ERR2221110.contigs.RAST.CDS.1733

17. Palmitoyl-UDP-glucosyltransferase diglucosyl
   Monoglucosyl-1,2 dipalmitoylglycerol + UDPglucose <-> Diglucosyl-1,2 dipalmitoylglycerol + H+ + UDP  (cytosol)
   Genes: ERR2221110.contigs.RAST.CDS.1733

18. Stearoyl-glycerol-3-phosphate O-acyltransferase
   Glycerol 3-phosphate + Stearoyl-CoA (n-C18:0CoA) -> 1-octadecanoyl-sn-glycerol 3-phosphate + CoA  (cytosol)
   Genes: ERR2221110.contigs.RAST.CDS.889 and ERR2221110.contigs.RAST.CDS.2283

19. Stearoyl-UDP-glucosyltransferase monoglucosyl
   1,2-Diacyl-sn-glycerol (dioctadecanoyl, n-C18:0) + UDPglucose -> H+ + Monoglucosyl-1,2 distearoylglycerol + UDP  (cytosol)
   Genes: ERR2221110.contigs.RAST.CDS.1733

20. Stearoyl-UDP-glucosyltransferase diglucosyl
   Monoglucosyl-1,2 distearoylglycerol + UDPglucose -> Diglucosyl-1,2 distearoylglycerol + H+ + UDP  (cytosol)
   Genes: ERR2221110.contigs.RAST.CDS.1733

21. Tetradecanoyl-CoA(myristoyl)-glycerol-3-phosphate O-acyltransferase
   Glycerol 3-phosphate + Tetradecanoyl-CoA (n-C14:0CoA) <-> 1-tetradecanoyl-sn-glycerol 3-phosphate + CoA  (cytosol)
   Genes: ERR2221110.contigs.RAST.CDS.2283 and ERR2221110.contigs.RAST.CDS.889

22. DTDP-4-Dehydrorhamnose 3, 5-Epimerase, EC 5.1.3.13
   dTDP-4-dehydro-6-deoxy-alpha-D-glucose(2-) -> dTDP-4-dehydro-6-deoxy-L-mannose(2-)  (cytosol)
   Genes: ERR2221110.contigs.RAST.CDS.1898

23. Myristoyl-lipoteichoic acid synthesis n=24 linked glucose substituted
   Myristoyllipoteichoic acid (n=24), linked, unsubstituted + 24 UDPglucose <-> 24 H+ + Myristoyllipoteichoic acid (n=24), linked, glucose substituted + 24 UDP  (cytosol)
   Genes: ERR2221110.contigs.RAST.CDS.919

24. Palmitoyl-lipoteichoic acid synthesis n=24 linked glucose substituted
   Palmitoyllipoteichoic acid (n=24), linked, unsubstituted + 24 UDPglucose <-> 24 H+ + Palmitoyllipoteichoic acid (n=24), linked, glucose substituted + 24 UDP  (cytosol)
   Genes: ERR2221110.contigs.RAST.CDS.919

25. Stearoyl-lipoteichoic acsd synthesis n=24 linked glucose substituted
   Stearoyllipoteichoic acid (n=24), linked, unsubstituted + 24 UDPglucose <-> 24 H+ + Stearoyllipoteichoic acid (n=24), linked, glucose substituted + 24 UDP  (cytosol)
   Genes: ERR2221110.contigs.RAST.CDS.919

26. Anteisopentadecanoyl-lipoteichoic acid synthesis n=24 linked glucose substituted
   Anteisopentadecanoyllipoteichoic acid (n=24), linked, unsubstituted + 24 UDPglucose <-> Anteisopentadecanoyllipoteichoic acid (n=24), linked, glucose substituted + 24 H+ + 24 UDP  (cytosol)
   Genes: ERR2221110.contigs.RAST.CDS.919

27. Anteisoheptadecanoyl-lipoteichoic acid synthesis n=24 linked glucose substituted
   Anteisoheptadecanoyllipoteichoic acid (n=24), linked, unsubstituted + 24 UDPglucose <-> Anteisoheptadecanoyllipoteichoic acid (n=24), linked, glucose substituted + 24 H+ + 24 UDP  (cytosol)
   Genes: ERR2221110.contigs.RAST.CDS.919

28. Isotetradecanoyl-lipoteichoic acid synthesis n=24 linked glucose substituted
   Isotetradecanoyllipoteichoic acid (n=24), linked, unsubstituted + 24 UDPglucose <-> 24 H+ + Isotetradecanoyllipoteichoic acid (n=24), linked, glucose substituted + 24 UDP  (cytosol)
   Genes: ERR2221110.contigs.RAST.CDS.919

29. Isopentadecanoyl-lipoteichoic acid synthesis n=24 linked glucose substituted
   Isopentadecanoyllipoteichoic acid (n=24), linked, unsubstituted + 24 UDPglucose <-> 24 H+ + Isopentadecanoyllipoteichoic acid (n=24), linked, glucose substituted + 24 UDP  (cytosol)
   Genes: ERR2221110.contigs.RAST.CDS.919

30. Isohexadecanoyl-lipoteichoic acid synthesis n=24 linked glucose substituted
   Isohexadecanoyllipoteichoic acid (n=24), linked, unsubstituted + 24 UDPglucose <-> 24 H+ + Isohexadecanoyllipoteichoic acid (n=24), linked, glucose substituted + 24 UDP  (cytosol)
   Genes: ERR2221110.contigs.RAST.CDS.919

31. Isoheptadecanoyl-lipoteichoic acid synthesis n=24 linked glucose substituted
   Isoheptadecanoyllipoteichoic acid (n=24), linked, unsubstituted + 24 UDPglucose <-> 24 H+ + Isoheptadecanoyllipoteichoic acid (n=24), linked, glucose substituted + 24 UDP  (cytosol)
   Genes: ERR2221110.contigs.RAST.CDS.919

32. teichuronic acid n=45 unlinked GalNAc-GlcA repeated
   45 UDP-N-acetyl-D-galactosamine(2-) + 45 UDP-D-glucuronate <-> 45 H+ + teichuronic acid (GlcA + GalNac, 45 repeating unit) + 45 UDP + 45 UMP  (cytosol)
   Genes: unknown genes and ERR2221110.contigs.RAST.CDS.1907 and unknown genes

33. UDP-N-acetylenolpyruvoylglucosamine reductase, EC 1.1.1.158
   H+ + NADPH + UDP-N-acetyl-3-O-(1-carboxyvinyl)-D-glucosamine -> NADP+ + UDP-N-acetylmuramate  (cytosol)
   Genes: ERR2221110.contigs.RAST.CDS.2126

34. UDP-N-acetylmuramoyl-L-alanine synthetase, EC 6.3.2.8
   L-alanine + ATP + UDP-N-acetylmuramate -> ADP + H+ + phosphate + UDP-N-acetylmuramoyl-L-alanine  (cytosol)
   Genes: ERR2221110.contigs.RAST.CDS.2046

35. UDP-N-acetylmuramoyl-L-alanyl-D-glutamate synthetase, EC 6.3.2.9
   ATP + D-Glutamate + UDP-N-acetylmuramoyl-L-alanine -> ADP + H+ + phosphate + UDP-N-acetylmuramoyl-L-alanyl-D-glutamate  (cytosol)
   Genes: ERR2221110.contigs.RAST.CDS.2049

36. UDP-N-acetylmuramoyl-L-alanyl-D-glutamyl-meso-2,6-diaminopimelate synthetase, EC 6.3.2.13
   meso-2,6-Diaminoheptanedioate + ATP + UDP-N-acetylmuramoyl-L-alanyl-D-glutamate -> ADP + H+ + phosphate + UDP-N-acetylmuramoyl-L-alanyl-D-gamma-glutamyl-meso-2,6-diaminopimelate  (cytosol)
   Genes: ERR2221110.contigs.RAST.CDS.2051

37. UDP-N-acetylmuramoyl-L-alanyl-D-glutamyl-meso-2,6-diaminopimeloyl-D-alanyl-D-alanine synthetase, EC 6.3.2.15
   D-Alanyl-D-alanine + ATP + UDP-N-acetylmuramoyl-L-alanyl-D-gamma-glutamyl-meso-2,6-diaminopimelate -> ADP + H+ + phosphate + UDP-N-acetylmuramoyl-L-alanyl-D-glutamyl-meso-2,6-diaminopimeloyl-D-alanyl-D-alanine  (cytosol)

38. phospho-N-acetylmuramoyl-pentapeptide-transferase (meso-2,6-diaminopimelate), EC 2.7.8.13
   Undecaprenyl phosphate + UDP-N-acetylmuramoyl-L-alanyl-D-glutamyl-meso-2,6-diaminopimeloyl-D-alanyl-D-alanine -> Undecaprenyl-diphospho-N-acetylmuramoyl-L-alanyl-D-glutamyl-meso-2,6-diaminopimeloyl-D-alanyl-D-alanine + UMP  (cytosol)
   Genes: ERR2221110.contigs.RAST.CDS.2050

39. UDP-N-acetylglucosamine-N-acetylmuramyl-(pentapeptide)pyrophosphoryl-undecaprenol N-acetylglucosamine transferase, EC 2.4.1.227
   UDP-N-acetyl-alpha-D-glucosamine(2-) + Undecaprenyl-diphospho-N-acetylmuramoyl-L-alanyl-D-glutamyl-meso-2,6-diaminopimeloyl-D-alanyl-D-alanine -> H+ + Undecaprenyl-diphospho-N-acetylmuramoyl-(N-acetylglucosamine)-L-ala-D-glu-meso-2,6-diaminopimeloyl-D-ala-D-ala + UDP  (cytosol)
   Genes: ERR2221110.contigs.RAST.CDS.2047

40. glutamine synthetase (uaagmda), EC 6.3.1.2
   ATP + Ammonium + Undecaprenyl-diphospho-N-acetylmuramoyl-(N-acetylglucosamine)-L-ala-D-glu-meso-2,6-diaminopimeloyl-D-ala-D-ala -> ADP + H+ + phosphate + Undecaprenyl-diphospho-N-acetylmuramoyl-(N-acetylglucosamine)-L-alanyl-D-glutaminyl-meso-2,6-diaminopimeloyl-D-alanyl-D-alanine  (cytosol)
   Genes: ERR2221110.contigs.RAST.CDS.2214

41. Peptidoglycan subunit synthesis
   Peptidoglycan polymer (n-1 subunits) + H+ + Undecaprenyl-diphospho-N-acetylmuramoyl-(N-acetylglucosamine)-L-ala-D-glu-meso-2,6-diaminopimeloyl-D-ala-D-ala -> Peptidoglycan polymer (n subunits) + CO2 + Undecaprenyl diphosphate  (cytosol)
   Genes: ERR2221110.contigs.RAST.CDS.1231

42. undecaprenyl-diphosphatase, EC 3.6.1.27
   H2O + Undecaprenyl diphosphate -> H+ + phosphate + Undecaprenyl phosphate  (cytosol)
   Genes: ERR2221110.contigs.RAST.CDS.994

43. phospho-N-acetylmuramoyl-pentapeptide-transferase (gamma-glutamate), EC 2.7.8.13
   UDP-N-acetylmuramoyl-L-alanyl-gamma-D-glutamyl-L-lysyl-D-alanyl-D-alanine + Undecaprenyl phosphate -> Undecaprenyl-diphospho-N-acetylmuramoyl-L-alanyl-gamma-D-glutamyl-L-lysyl-D-alanyl-D-alanine + UMP  (cytosol)
   Genes: ERR2221110.contigs.RAST.CDS.2050

44. UDP-N-acetylglucosamine-N-acetylmuramyl-(pentapeptide)pyrophosphoryl-undecaprenol N-acetylglucosamine transferase, EC 2.4.1.227
   Undecaprenyl-diphospho-N-acetylmuramoyl-L-alanyl-gamma-D-glutamyl-L-lysyl-D-alanyl-D-alanine + UDP-N-acetyl-alpha-D-glucosamine(2-) -> H+ + Undecaprenyl-diphospho-N-acetylmuramoyl-(N-acetylglucosamine)-L-alanyl-gamma-D-glutamyl-L-lysyl-D-alanyl-D-alanine + UDP  (cytosol)
   Genes: ERR2221110.contigs.RAST.CDS.2047

45. glutamine synthetase (uaaGgla), EC 6.3.1.2
   ATP + Ammonium + Undecaprenyl-diphospho-N-acetylmuramoyl-(N-acetylglucosamine)-L-alanyl-gamma-D-glutamyl-L-lysyl-D-alanyl-D-alanine -> ADP + H+ + phosphate + Undecaprenyl-diphospho-N-acetylmuramoyl-(N-acetylglucosamine)-L-alanyl-D-isoglutaminyl-L-lysyl-D-alanyl-D-alanine  (cytosol)
   Genes: ERR2221110.contigs.RAST.CDS.2214

46. Undecaprenyl diphosphate synthase, EC 2.5.1.31
   Farnesyl diphosphate + 8 Isopentenyl diphosphate -> 8 Diphosphate + Undecaprenyl diphosphate  (cytosol)
   Genes: ERR2221110.contigs.RAST.CDS.2538

Subsystem: Cell wall biosynthesis